Shewanella_frigidimarina_NCIMB_400_SEED_model (yw595/SEED): n-Phenylalkanoic acid degradation
Organism: Shewanella frigidimarina NCIMB 400
8 reactions and 14 genes.

reaction | equation | compartment | EC | gene rule | PMID
rxn03248: Hexanoyl-CoA:acetyl-CoA C-acyltransferase | Acetyl-CoA + Hexanoyl-CoA <-> CoA + 3-Oxooctanoyl-CoA | cytosol | 2.3.1.16 | (peg.12) or (peg.1289) or (peg.1992) or (peg.2567) | -
rxn06510: Lauroyl-CoA:acetyl-CoA C-acyltransferase | Acetyl-CoA + Lauroyl-CoA <-> CoA + 3-Oxotetradecanoyl-CoA | cytosol | 2.3.1.16 | (peg.12) or (peg.1289) or (peg.1992) or (peg.2567) | -
rxn00947: Palmitate:CoA ligase (AMP-forming) | ATP + CoA + H+ + Palmitate -> PPi + AMP + Palmitoyl-CoA | cytosol | 6.2.1.3 | (peg.1317) or (peg.1551) or (peg.1667) or (peg.1769) or (peg.1991) or (peg.2408) or (peg.2616) or (peg.2974) or (peg.345) or (peg.3789) | -
rxn02804: myristoyl-CoA:acetylCoA C-myristoyltransferase | Acetyl-CoA + Myristoyl-CoA <-> CoA + 3-Oxopalmitoyl-CoA | cytosol | 2.3.1.16 | (peg.12) or (peg.1289) or (peg.1992) or (peg.2567) | -
rxn00874: Acetyl-CoA:acetyl-CoA C-acetyltransferase | Acetyl-CoA + Butyryl-CoA <-> CoA + 3-Oxohexanoyl-CoA | cytosol | 2.3.1.9 | (peg.12) or (peg.1289) or (peg.1992) or (peg.2567) | -
rxn03243: Decanoyl-CoA:acetyl-CoA C-acyltransferase | Acetyl-CoA + Decanoyl-CoA <-> CoA + 3-Oxododecanoyl-CoA | cytosol | 2.3.1.16 | (peg.12) or (peg.1289) or (peg.1992) or (peg.2567) | -
rxn00178: Acetyl-CoA:acetyl-CoA C-acetyltransferase | 2 Acetyl-CoA <-> CoA + Acetoacetyl-CoA | cytosol | 2.3.1.9 | (peg.12) or (peg.1289) or (peg.1992) or (peg.2567) | -
rxn02680: Octanoyl-CoA:acetyl-CoA C-acyltransferase | Acetyl-CoA + Octanoyl-CoA <-> CoA + 3-Oxodecanoyl-CoA | cytosol | 2.3.1.16 | (peg.12) or (peg.1289) or (peg.1992) or (peg.2567) | -